One carbon pool by folate in Prevotella dentalis (strain ATCC 49559 / DSM 3688 / JCM 13448 / NCTC 12043 / ES 2772)
Subsystem of Path2Models BMID000000142239, a genome-scale metabolic model of Prevotella dentalis (strain ATCC 49559 / DSM 3688 / JCM 13448 / NCTC 12043 / ES 2772). It holds 25 reactions and 13 genes.
The model assigns no subsystems; reactions are grouped by the KEGG pathway of their KEGG reaction, so a group may be only a fragment of its pathway. Arrows are two-way because the pipeline did not curate directions.

- H(+) + (6R)-5,10-methylenetetrahydrofolate + dUMP + NADPH <=> dTMP + NADP(+) + (6S)-5,6,7,8-tetrahydrofolate in the intracellular. 5,10-methylenetetrahydrofolate,NADPH:dUMP C-methyltransferase (EC 2.1.1.148), encoded by Prede_1189. KEGG R06613.
- H(+) + dihydrofolate(2-) + NADPH <=> NADP(+) + (6S)-5,6,7,8-tetrahydrofolate in the intracellular. 5,6,7,8-tetrahydrofolate:NADP+ oxidoreductase (EC 1.5.1.3), encoded by Prede_1560. KEGG R00939.
- H(+) + NADPH + folate <=> dihydrofolate(2-) + NADP(+) in the intracellular. dihydrofolate:NADP+ oxidoreductase (EC 1.5.1.3), encoded by Prede_1560. KEGG R02236.
- H(+) + NADH(2-) + dihydrofolate(2-) <=> (6S)-5,6,7,8-tetrahydrofolate + NAD(+) in the intracellular. 5,6,7,8-tetrahydrofolate:NAD+ oxidoreductase (EC 1.5.1.3), encoded by Prede_1560. KEGG R00936.
- H(+) + NADH(2-) + folate <=> dihydrofolate(2-) + NAD(+) in the intracellular. dihydrofolate:NAD+ oxidoreductase (EC 1.5.1.3), encoded by Prede_1560. KEGG R02235.
- H(+) + NADH(2-) + (6R)-5,10-methylenetetrahydrofolate <=> 5-methyltetrahydrofolate(2-) + NAD(+) in the intracellular. 5-methyltetrahydrofolate:NAD+ oxidoreductase (EC 1.5.1.20), encoded by Prede_0311. KEGG R07168.
- L-methionine zwitterion + (6S)-5,6,7,8-tetrahydrofolate <=> homocysteine zwitterion + 5-methyltetrahydrofolate(2-) in the intracellular. 5-Methyltetrahydrofolate:L-homocysteine S-methyltransferase (EC 2.1.1.13, 2.1.1.14), encoded by Prede_0762. KEGG R00946.
- H(+) + (6R)-5,10-methylenetetrahydrofolate + NADPH <=> 5-methyltetrahydrofolate(2-) + NADP(+) in the intracellular. 5-methyltetrahydrofolate:NADP+ oxidoreductase (EC 1.5.1.20, 1.7.99.5), encoded by Prede_0311. KEGG R01224.
- 2 H(+) + 2 reduced ferredoxin + (6R)-5,10-methylenetetrahydrofolate <=> 2 oxidized ferredoxin + 5-methyltetrahydrofolate(2-) in the intracellular. 5-methyltetrahydrofolate:ferredoxin oxidoreductase (EC 1.5.7.1), encoded by Prede_0311. KEGG R01217.
- (6R)-5,10-methylenetetrahydrofolate + NADP(+) <=> (6R)-5,10-methenyltetrahydrofolate + NADPH in the intracellular. 5,10-methylenetetrahydrofolate:NADP+ oxidoreductase (EC 1.5.1.5), encoded by Prede_0820. KEGG R01220.
- H2O + N(1)-(5-phospho-D-ribosyl)glycinamide(1-) + (6R)-5,10-methenyltetrahydrofolate <=> 2 H(+) + N(2)-formyl-N(1)-(5-phospho-D-ribosyl)glycinamide(2-) + (6S)-5,6,7,8-tetrahydrofolate in the intracellular. R04326 (EC 2.1.2.2), encoded by Prede_0448. KEGG R04326.
- H(+) + N(2)-formyl-N(1)-(5-phospho-D-ribosyl)glycinamide(2-) + (6S)-5,6,7,8-tetrahydrofolate <=> 10-formyltetrahydrofolate(2-) + N(1)-(5-phospho-D-ribosyl)glycinamide(1-) in the intracellular. 10-Formyltetrahydrofolate:5'-phosphoribosylglycinamide formyltransferase (EC 2.1.2.2), encoded by Prede_0448 or Prede_0285 or Prede_0959. KEGG R04325.
- 10-formyltetrahydrofolate(2-) + 5-amino-1-(5-phospho-D-ribosyl)imidazole-4-carboxamide(2-) <=> 5-formamido-1-(5-phospho-D-ribosyl)imidazole-4-carboxamide(2-) + (6S)-5,6,7,8-tetrahydrofolate in the intracellular. 10-Formyltetrahydrofolate:5'-phosphoribosyl-5-amino-4-imidazolecarboxamide formyltransferase (EC 2.1.2.3), encoded by Prede_0285 or Prede_0448 or Prede_0959. KEGG R04560.
- (6R)-5,10-methylenetetrahydrofolate + H2O + glycine <=> L-serine + (6S)-5,6,7,8-tetrahydrofolate in the intracellular. 5,10-Methylenetetrahydrofolate:glycine hydroxymethyltransferase (EC 2.1.2.1), encoded by Prede_0759 or Prede_1941. KEGG R00945.
- NH4(+) + dihydrolipoylprotein + (6R)-5,10-methylenetetrahydrofolate <=> (6S)-5,6,7,8-tetrahydrofolate + S(8)-aminomethyldihydrolipoylprotein in the intracellular. S-aminomethyldihydrolipoylprotein:(6S)-tetrahydrofolate aminomethyltransferase (ammonia-forming) (EC 2.1.2.10), encoded by Prede_1941 or Prede_0759. KEGG R04125.
- H2O + 10-formyltetrahydrofolate(2-) <=> H(+) + formate + (6S)-5,6,7,8-tetrahydrofolate in the intracellular. 10-Formyltetrahydrofolate amidohydrolase (EC 3.5.1.10), encoded by Prede_0590. KEGG R00944.
- ATP + formate + (6S)-5,6,7,8-tetrahydrofolate <=> 10-formyltetrahydrofolate(2-) + ADP + phosphate in the intracellular. Formate:tetrahydrofolate ligase (ADP-forming) (EC 3.5.4.9, 6.3.4.3), encoded by Prede_0959 or Prede_0285 or Prede_0448. KEGG R00943.
- H2O + (6R)-5,10-methenyltetrahydrofolate <=> H(+) + 10-formyltetrahydrofolate(2-) in the intracellular. 5,10-Methenyltetrahydrofolate 5-hydrolase (decyclizing) (EC 3.5.4.9, 6.3.4.3), encoded by Prede_0820. KEGG R01655.
- (6S)-5,6,7,8-tetrahydrofolate + N-formylmethionyl-tRNA(fMet) <=> 10-formyltetrahydrofolate(2-) + Met-tRNA(Met) in the intracellular. 10-Formyltetrahydrofolate:L-methionyl-tRNA N-formyltransferase (EC 2.1.2.9), encoded by Prede_2045. KEGG R03940.
- 2 H(+) + 2 NADH(2-) + folate <=> (6S)-5,6,7,8-tetrahydrofolate + 2 NAD(+) in the intracellular. 5,6,7,8-tetrahydrofolate:NAD+ oxidoreductase (EC 1.5.1.3), encoded by Prede_1560. KEGG R00937.
- (6R)-5,10-methylenetetrahydrofolate + NAD(+) <=> NADH(2-) + (6R)-5,10-methenyltetrahydrofolate in the intracellular. 5,10-methylenetetrahydrofolate:NAD+ oxidoreductase (EC 1.5.1.15, 1.5.1.5), encoded by Prede_0820. KEGG R01218.
- H(+) + ATP + 5-Formyltetrahydrofolate <=> H(+) + (6R)-5,10-methenyltetrahydrofolate + ADP + phosphate in the intracellular. 5-Formyltetrahydrofolate cyclo-ligase (ADP-forming) (EC 6.3.3.2), encoded by Prede_2335. KEGG R02301.
- H2O + (6R)-5,10-methenyltetrahydrofolate <=> H(+) + 5-Formyltetrahydrofolate in the intracellular. S-Aminomethyldihydrolipoylprotein:(6S)-tetrahydrofolate aminomethyltransferase (ammonia-forming) (EC 2.1.2.10), encoded by Prede_1941. KEGG R02300.
- 2 H(+) + 2 NADPH + folate <=> 2 NADP(+) + (6S)-5,6,7,8-tetrahydrofolate in the intracellular. 5,6,7,8-tetrahydrofolate:NADP+ oxidoreductase (EC 1.5.1.3), encoded by Prede_1560. KEGG R00940.
- D-alanine zwitterion + (6R)-5,10-methylenetetrahydrofolate + H2O <=> 2-methylserine zwitterion + (6S)-5,6,7,8-tetrahydrofolate in the intracellular. 5,10-Methylenetetrahydrofolate:D-alanine 2-hydroxymethyltransferase (EC 2.1.2.7), encoded by Prede_0759 or Prede_1941. KEGG R01225.

Genes: Prede_0448, Prede_0285, Prede_0959, Prede_1189, Prede_0759, Prede_1941, Prede_0762, Prede_0590, Prede_1560, Prede_0311, Prede_0820, Prede_2335, Prede_2045